One subsystem of cleanWorkspace (franciscozorrilla/Chalmers-iGEM2018), a genome-scale metabolic model of an organism or community that the file does not name: 503 reactions and 325 genes (part 3 of 3).

reaction | equation | compartment | EC | gene rule | PMID
L-asparaginase | water + L-asparagine => ammonium + L-aspartate | system | 3.5.1.1 | KQC44675.1 | -
aspartate kinase | ATP + L-aspartate => 4-phospho-L-aspartate + ADP | system | 2.7.2.4 | KQC44364.1 | -
aspartate-semialdehyde dehydrogenase | 4-phospho-L-aspartate + H+ + NADPH => L-aspartate 4-semialdehyde + NADP(+) + phosphate | system | 1.2.1.11 | KQC44820.1 | -
homoserine dehydrogenase (NADH) | H+ + L-aspartate 4-semialdehyde + NADH => L-homoserine + NAD | system | 1.1.1.3 | KQC42848.1 | -
homoserine kinase | ATP + L-homoserine => ADP + H+ + O-phospho-L-homoserine | system | 2.7.1.39 | KQC43548.1 | -
threonine synthase | water + O-phospho-L-homoserine => L-threonine + phosphate | system | 4.2.3.1 | KQC45228.1 | -
L-threonine deaminase | L-threonine => 2-oxobutanoate + ammonium | system | 4.3.1.17, 4.3.1.19 | KQC42822.1 or KQC43360.1 or KQC44400.1 or KQC45318.1 | -
threonine aldolase | L-threonine => acetaldehyde + L-glycine | system | 4.1.2.48 | KQC44272.1 | -
homoserine dehydrogenase (NADP) | H+ + L-aspartate 4-semialdehyde + NADPH => L-homoserine + NADP(+) | system | 1.1.1.3 | KQC42848.1 | -
L-aminoadipate-semialdehyde dehydrogenase (NADPH) | ATP + H+ + L-2-aminoadipate + NADPH => AMP + diphosphate + L-allysine + NADP(+) | system | 1.2.1.31, 1.2.1.95, 2.7.8.7 | KQC45525.1 and KQC44011.1 | -
shikimate kinase | ATP + shikimate => 3-phosphoshikimic acid + ADP + H+ | system | 1.1.1.25, 2.5.1.19, 2.7.1.71, 4.2.1.10, 4.2.3.4 | KQC44845.1 | -
transaldolase | glyceraldehyde 3-phosphate + sedoheptulose 7-phosphate <=> D-erythrose 4-phosphate + D-fructose 6-phosphate | system | 2.2.1.2 | KQC42432.1 or KQC43839.1 | -
transketolase 2 | D-erythrose 4-phosphate + D-xylulose 5-phosphate <=> D-fructose 6-phosphate + glyceraldehyde 3-phosphate | system | 2.2.1.1 | KQC40682.1 or KQC45526.1 | -
glucose-6-phosphate isomerase | D-glucose 6-phosphate <=> D-fructose 6-phosphate | system | 5.3.1.9 | KQC45597.1 | -
mannose-6-phosphate isomerase | D-mannose 6-phosphate <=> D-fructose 6-phosphate | system | 5.3.1.8 | KQC44313.1 | -
phosphofructokinase | ATP + D-fructose 6-phosphate => ADP + D-fructose 1,6-bisphosphate + H+ | system | 2.7.1.11 | (KQC43665.1 and KQC41955.1) or KQC41955.1 or KQC43665.1 | -
fructose-bisphosphatase | D-fructose 1,6-bisphosphate + water => D-fructose 6-phosphate + phosphate | system | 3.1.3.11 | KQC42453.1 | -
glyceraldehyde-3-phosphate dehydrogenase | glyceraldehyde 3-phosphate + NAD + phosphate <=> 1,3-bisphospho-D-glycerate + H+ + NADH | system | 1.2.1.12 | KQC42965.1 or KQC43016.1 or KQC43708.1 | -
diphosphoglyceromutase | 1,3-bisphospho-D-glycerate <=> 2,3-bisphospho-D-glyceric acid + H+ | system | 5.4.2.11 | KQC41188.1 or KQC42765.1 or KQC44984.1 | -
phosphoglycerate kinase | 1,3-bisphospho-D-glycerate + ADP <=> 3-phosphonato-D-glycerate(3-) + ATP | system | 2.7.2.3 | KQC45261.1 | -
phosphoglycerate mutase | 3-phosphonato-D-glycerate(3-) <=> 2-phospho-D-glyceric acid | system | 5.4.2.11 | KQC41188.1 or KQC42765.1 or KQC44984.1 | -
transketolase 1 | D-xylulose 5-phosphate + ribose-5-phosphate <=> glyceraldehyde 3-phosphate + sedoheptulose 7-phosphate | system | 2.2.1.1 | KQC40682.1 or KQC45526.1 | -
triose-phosphate isomerase | dihydroxyacetone phosphate <=> glyceraldehyde 3-phosphate | system | 5.3.1.1 | KQC44925.1 | -
phosphofructokinase (s7p) | ATP + sedoheptulose 7-phosphate => ADP + H+ + sedoheptulose 1,7-bisphosphate | system | 2.7.1.11 | (KQC43665.1 and KQC41955.1) or KQC41955.1 or KQC43665.1 | -
sedoheptulose bisphosphatase | sedoheptulose 1,7-bisphosphate => phosphate + sedoheptulose 7-phosphate | system | 3.1.3.37 | KQC42591.1 | -
dihydroxyacetone phosphate acyltransferase (16:1), ER membrane | dihydroxyacetone phosphate + palmitoleoyl-CoA(4-) => coenzyme A + acylglycerone phosphate (16:1) | system | 2.3.1.15, 2.3.1.42 | KQC42568.1 or KQC45408.1 or KQC45409.1 | -
dihydroxyacetone phosphate acyltransferase (18:1), ER membrane | dihydroxyacetone phosphate + oleoyl-CoA => coenzyme A + acylglycerone phosphate (18:1) | system | 2.3.1.15, 2.3.1.42 | KQC42568.1 or KQC45408.1 | -
glycerol-3-phosphate acyltransferase (16:1), ER membrane | glycerol 3-phosphate + palmitoleoyl-CoA(4-) => coenzyme A + 1-acyl-sn-glycerol 3-phosphate (16:1) | system | 2.3.1.15, 2.3.1.42 | KQC42568.1 or KQC45408.1 or KQC45409.1 | -
1-acyl-sn-glycerol-3-phosphate acyltransferase (1-16:1, 2-16:1), ER membrane | palmitoleoyl-CoA(4-) + 1-acyl-sn-glycerol 3-phosphate (16:1) => coenzyme A + phosphatidate (1-16:1, 2-16:1) | system | 2.3.1.23, 2.3.1.51 | KQC40985.1 | -
1-acyl-sn-glycerol-3-phosphate acyltransferase (1-16:1, 2-18:1), ER membrane | oleoyl-CoA + 1-acyl-sn-glycerol 3-phosphate (16:1) => coenzyme A + phosphatidate (1-16:1, 2-18:1) | system | 2.3.1.23, 2.3.1.51, 3.1.1.3 | KQC40985.1 or KQC41069.1 or KQC42546.1 or KQC45008.1 | -
glycerol-3-phosphate acyltransferase (18:1), ER membrane | glycerol 3-phosphate + oleoyl-CoA => coenzyme A + 1-acyl-sn-glycerol 3-phosphate (18:1) | system | 2.3.1.15, 2.3.1.42 | KQC42568.1 or KQC45408.1 | -
1-acyl-sn-glycerol-3-phosphate acyltransferase (1-18:1, 2-16:1), ER membrane | palmitoleoyl-CoA(4-) + 1-acyl-sn-glycerol 3-phosphate (18:1) => coenzyme A + phosphatidate (1-18:1, 2-16:1) | system | 2.3.1.23, 2.3.1.51 | KQC40985.1 | -
1-acyl-sn-glycerol-3-phosphate acyltransferase (1-18:1, 2-18:1), ER membrane | oleoyl-CoA + 1-acyl-sn-glycerol 3-phosphate (18:1) => coenzyme A + phosphatidate (1-18:1, 2-18:1) | system | 2.3.1.23, 2.3.1.51, 3.1.1.3 | KQC40985.1 or KQC41069.1 or KQC42546.1 or KQC45008.1 | -
ATP phosphoribosyltransferase | ATP + PRPP => 5-phosphoribosyl-ATP + diphosphate | system | 2.4.2.17 | KQC44367.1 | -
phosphoribosyl-ATP pyrophosphatase | 5-phosphoribosyl-ATP + water => 1-(5-phosphoribosyl)-5'-AMP + diphosphate + H+ | system | 1.1.1.23, 3.5.4.19, 3.6.1.31 | KQC45289.1 | -
phosphoribosyl-AMP cyclohydrolase | 1-(5-phosphoribosyl)-5'-AMP + water => 1-(5-phospho-D-ribosyl)-5-[(5-phospho-D-ribosylamino)methylideneamino]imidazole-4-carboxamide | system | 1.1.1.23, 3.5.4.19, 3.6.1.31 | KQC45289.1 | -
1-(5-phosphoribosyl)-5-[(5-phosphoribosylamino)methylideneamino)imidazole-4-carboxamide isomerase | 1-(5-phospho-D-ribosyl)-5-[(5-phospho-D-ribosylamino)methylideneamino]imidazole-4-carboxamide => 5-[(5-phospho-1-deoxy-D-ribulos-1-ylamino)methylideneamino]-1-(5-phospho-D-ribosyl)imidazole-4-carboxamide | system | 5.3.1.16 | KQC43228.1 or KQC43234.1 | -
Imidazole-glycerol-3-phosphate synthase | 5-[(5-phospho-1-deoxy-D-ribulos-1-ylamino)methylideneamino]-1-(5-phospho-D-ribosyl)imidazole-4-carboxamide + L-glutamine => AICAR + D-erythro-1-(imidazol-4-yl)glycerol 3-phosphate + H+ + L-glutamate | system | 2.4.2.-, 4.1.3.- | KQC45644.1 | -
imidazoleglycerol-phosphate dehydratase | D-erythro-1-(imidazol-4-yl)glycerol 3-phosphate => 3-(imidazol-4-yl)-2-oxopropyl dihydrogen phosphate + water | system | 4.2.1.19 | KQC40961.1 | -
guanine phosphoribosyltransferase | guanine + PRPP => diphosphate + GMP | system | 2.4.2.8 | KQC42855.1 or KQC44601.1 | -
hypoxanthine phosphoribosyltransferase (Hypoxanthine) | hypoxanthine + PRPP => diphosphate + IMP | system | 2.4.2.8 | KQC42855.1 or KQC44601.1 | -
phosphoribosylpyrophosphate amidotransferase | water + L-glutamine + PRPP => 5-phosphoribosylamine + diphosphate + L-glutamate | system | 2.4.2.14 | KQC42045.1 | -
ribulose 5-phosphate 3-epimerase | D-ribulose 5-phosphate <=> D-xylulose 5-phosphate | system | 5.1.3.1 | KQC43079.1 | -
squalene epoxidase (NAD) | H+ + NADH + oxygen + squalene => (S)-2,3-epoxysqualene + water + NAD | system | 1.14.14.17 | KQC43721.1 | -
lanosterol synthase | (S)-2,3-epoxysqualene => lanosterol | system | 5.4.99.7 | KQC43501.1 | -
cytochrome P450 lanosterol 14-alpha-demethylase (NADP) | 2 H+ + lanosterol + 3 NADPH + 3 oxygen => 4,4-dimethyl-5alpha-cholesta-8,14,24-trien-3beta-ol + formate + 4 water + 3 NADP(+) | system | 1.14.13.70, 1.6.2.4 | KQC43566.1 and KQC43530.1 | -
C-14 sterol reductase | 4,4-dimethyl-5alpha-cholesta-8,14,24-trien-3beta-ol + H+ + NADPH => 14-demethyllanosterol + NADP(+) | system | 1.3.1.70 | KQC41594.1 | -
squalene epoxidase (NADP) | H+ + NADPH + oxygen + squalene => (S)-2,3-epoxysqualene + water + NADP(+) | system | 1.14.14.17 | KQC43721.1 | -
isopentenyl-diphosphate D-isomerase | isopentenyl diphosphate <=> prenyl diphosphate(3-) | system | 5.3.3.2 | KQC40515.1 or KQC45842.1 | -
mevalonate kinase (gtp) | (R)-mevalonate + GTP => (R)-5-phosphomevalonic acid + GDP + H+ | system | 2.7.1.36 | KQC41958.1 | -
mevalonate kinase (UTP) | (R)-mevalonate + UTP => (R)-5-phosphomevalonic acid + H+ + UDP | system | 2.7.1.36 | KQC41958.1 | -
acetyl-CoA C-acyltransferase (acetyl-CoA) | acetoacetyl-CoA + coenzyme A => 2 acetyl-CoA | system | 2.3.1.16 | KQC43355.1 | -
4-hydroxy-L-threonine synthase | 4-(phosphonooxy)-L-threonine + water => 4-hydroxy-L-threonine + phosphate | system | 4.2.3.1 | KQC45228.1 | -
acetyl-CoA C-acyltransferase (octanoyl-CoA) | 3-oxodecanoyl-CoA + coenzyme A => acetyl-CoA + octanoyl-CoA | system | 2.3.1.16 | KQC43355.1 | -
peroxisomal acyl-CoA thioesterase | water + octanoyl-CoA => coenzyme A + H+ + octanoate | system | 3.1.2.2 | KQC42956.1 | -
acyl-CoA oxidase (octanoyl-CoA) | octanoyl-CoA + oxygen => hydrogen peroxide + trans-oct-2-enoyl-CoA | system | 1.3.3.6 | KQC44054.1 | -
acetyl-CoA C-acyltransferase (decanoyl-CoA) | 3-oxolauroyl-CoA + coenzyme A => acetyl-CoA + decanoyl-CoA | system | 2.3.1.16 | KQC43355.1 | -
acyl-CoA oxidase (decanoyl-CoA) | decanoyl-CoA + oxygen => hydrogen peroxide + trans-dec-2-enoyl-CoA | system | 1.3.3.6 | KQC44054.1 | -
peroxisomal acyl-CoA thioesterase | decanoyl-CoA + water => coenzyme A + decanoate + H+ | system | 3.1.2.2 | KQC42956.1 | -
adenosine monophosphate deaminase | AMP + H+ + water => ammonium + IMP | system | 3.5.4.6 | KQC41736.1 | -
adenylate kinase | AMP + ATP => 2 ADP | system | 2.7.4.10, 2.7.4.3 | KQC44227.1 or KQC44757.1 or KQC45113.1 | -
adenylate kinase (GTP) | AMP + GTP <=> ADP + GDP | system | 2.7.4.10 | KQC44227.1 or KQC44757.1 | -
aldehyde dehydrogenase (2-phenylethanol, NAD) | H+ + NADH + phenylacetaldehyde => 2-phenylethanol + NAD | system | 1.1.1.-, 1.1.1.1, 1.1.1.284 | KQC41216.1 or KQC41839.1 or KQC42048.1 or KQC44098.1 or KQC45115.1 or KQC45551.1 | -
aldehyde dehydrogenase (2-phenylethanol, NADP) | H+ + NADPH + phenylacetaldehyde => 2-phenylethanol + NADP(+) | system | 1.1.1.2 | KQC42065.1 or KQC45188.1 | -
aldehyde dehydrogenase (3-aminopropanal, NAD) | 3-aminopropanal + water + NAD => beta-alanine + 2 H+ + NADH | system | 1.2.1.3 | KQC40567.1 or KQC40810.1 or KQC41864.1 or KQC41919.1 or KQC41920.1 or KQC44387.1 | -
aldehyde dehydrogenase (phenylacetaldehyde, NAD) | water + NAD + phenylacetaldehyde => 2 H+ + NADH + phenylacetic acid | system | 1.2.1.3 | KQC40567.1 or KQC40810.1 or KQC41919.1 or KQC41920.1 or KQC44387.1 | -
Aminobutyraldehyde dehydrogenase | 4-aminobutanal + water + NAD => gamma-aminobutyrate + 2 H+ + NADH | system | 1.2.1.5 | KQC40567.1 or KQC40810.1 or KQC41919.1 or KQC41920.1 or KQC44387.1 | -
C-5 sterol desaturase | episterol + H+ + NADPH + oxygen => ergosta-5,7,24(28)-trien-3beta-ol + 2 water + NADP(+) | system | 1.14.19.20 | KQC42180.1 | -
catalase | 2 hydrogen peroxide => 2 water + oxygen | system | 1.11.1.6 | KQC43801.1 or KQC44730.1 | -
cysteine synthase | hydrogen sulfide + O-acetyl-L-serine => acetate + H+ + L-cysteine | system | 2.5.1.47, 2.5.1.49 | KQC42387.1 | -
cystathionine gamma-synthase | L-cysteine + O-acetyl-L-homoserine => acetate + H+ + L-cystathionine | system | 2.5.1.48 | KQC41692.1 or KQC42079.1 or KQC42858.1 | -
cystathionine b-lyase | water + L-cystathionine => ammonium + L-homocysteine + pyruvate | system | 4.4.1.8 | KQC44037.1 or KQC44105.1 | -
5-methyltetrahydropteroyltriglutamate-homocysteine S-methyltransferase | 5-methyltetrahydropteroyltri-L-glutamic acid + L-homocysteine => L-methionine + tetrahydropteroyltri-L-glutamic acid | system | 2.1.1.14 | KQC44406.1 | -
methionine adenosyltransferase | ATP + water + L-methionine => diphosphate + phosphate + S-adenosyl-L-methionine | system | 2.5.1.6 | KQC42287.1 or KQC44508.1 | -
homocysteine S-methyltransferase | L-homocysteine + S-adenosyl-L-methionine => H+ + L-methionine + S-adenosyl-L-homocysteine | system | 2.1.1.10 | KQC40372.1 or KQC42067.1 or KQC42076.1 | -
S-adenosyl-L-methionine:3-hexaprenyl-4,5-dihydroxylate O-methyltransferase | 3-hexaprenyl-4,5-dihydroxybenzoic acid + S-adenosyl-L-methionine => 3-hexaprenyl-4-hydroxy-5-methoxybenzoic acid + H+ + S-adenosyl-L-homocysteine | system | 1.14.13.-, 2.1.1.114, 2.1.1.201, 2.1.1.64, 2.7.-.- | KQC44776.1 and KQC43980.1 and KQC43651.1 and KQC42305.1 and KQC41668.1 and KQC41227.1 and KQC41031.1 | -
S-adenosyl-methionine delta-24-sterol-c-methyltransferase | S-adenosyl-L-methionine + zymosterol => fecosterol + H+ + S-adenosyl-L-homocysteine | system | 2.1.1.41 | KQC41761.1 | -
methionine synthase | 5-methyltetrahydrofolate + L-homocysteine => H+ + L-methionine + THF | system | 2.1.1.14 | KQC44406.1 | -
formaldehyde dehydrogenase | formaldehyde + glutathione + NAD => H+ + NADH + S-formylglutathione | system | 1.1.1.-, 1.1.1.1, 1.1.1.284 | KQC45115.1 | -
glucan 1,4-alpha-glucosidase | glycogen + water => D-glucose | system | 2.4.1.25, 3.2.1.3, 3.2.1.33 | KQC40775.1 or KQC43300.1 | -
hexokinase (D-glucose:ATP) | ATP + D-glucose => ADP + D-glucose 6-phosphate + H+ | system | 2.7.1.1, 2.7.1.2 | KQC42513.1 or KQC44095.1 or KQC44107.1 or KQC44498.1 or KQC45299.1 | -
phosphoglucomutase | D-glucose 6-phosphate <=> D-glucose 1-phosphate | system | 5.4.2.2 | KQC41859.1 or KQC42744.1 | -
glutamate-5-semialdehyde dehydrogenase | H+ + L-gamma-glutamyl phosphate + NADPH => L-glutamic 5-semialdehyde + NADP(+) + phosphate | system | 1.2.1.41 | KQC40854.1 | -
glycogen phosphorylase | glycogen + phosphate => D-glucose 1-phosphate | system | 2.4.1.1 | KQC40753.1 | -
GTP cyclohydrolase II | GTP + 3 water => 2,5-diamino-4-hydroxy-6-(5-phosphoribosylamino)pyrimidine + diphosphate + formate + 2 H+ | system | 3.5.4.25 | KQC45387.1 | -
hexokinase (D-mannose:ATP) | ATP + D-mannose => ADP + D-mannose 6-phosphate + H+ | system | 2.7.1.1 | KQC42513.1 or KQC44095.1 or KQC44107.1 or KQC44498.1 or KQC45299.1 | -
phosphomannomutase | D-mannose 1-phosphate <=> D-mannose 6-phosphate | system | 5.4.2.8 | KQC44199.1 | -
itaconate-CoA ligase (ADP-forming) | ATP + coenzyme A + itaconate <=> ADP + itaconyl-CoA + phosphate | system | 6.2.1.5 | KQC43662.1 and KQC41016.1 | -
L-allo-threonine aldolase | L-allothreonine => acetaldehyde + L-glycine | system | 4.1.2.48 | KQC44272.1 | -
L-hydroxyproline reductase (NADP) | 1-pyrroline-3-hydroxy-5-carboxylic acid + 2 H+ + NADPH => L-proline + NADP(+) | system | 1.5.1.2 | KQC44335.1 | -
proline oxidase (NAD) | FAD + L-proline => 1-pyrroline-5-carboxylate + FADH2 | system | 1.5.5.2 | KQC42261.1 | -
pyrroline-5-carboxylate reductase | 1-pyrroline-5-carboxylate + 2 H+ + NADPH => L-proline + NADP(+) | system | 1.5.1.2 | KQC44335.1 | -
L-serine deaminase | L-serine => ammonium + pyruvate | system | 4.3.1.17, 4.3.1.19 | KQC43360.1 or KQC45318.1 | -
mannose-1-phosphate guanylyltransferase | D-mannose 1-phosphate + GTP + H+ => diphosphate + GDP-alpha-D-mannose | system | 2.7.7.13 | KQC45011.1 | -
methylisocitrate lyase | (2S,3R)-3-hydroxybutane-1,2,3-tricarboxylic acid => pyruvate + succinate | system | 4.1.3.30 | KQC40627.1 or KQC44379.1 | -
nucleoside diphosphate kinase | ATP + dADP => ADP + dATP | system | 2.7.4.6 | KQC42691.1 | -
nucleoside diphosphate kinase | ATP + dCDP => ADP + dCTP | system | 2.7.4.6 | KQC42691.1 | -
nucleoside diphosphate kinase | ATP + dGDP => ADP + dGTP | system | 2.7.4.6 | KQC42691.1 | -
nucleoside diphosphate kinase | ATP + dTDP => ADP + dTTP | system | 2.7.4.6 | KQC42691.1 | -
nucleoside diphosphate kinase | ATP + GDP => ADP + GTP | system | 2.7.4.6 | KQC42691.1 | -
nucleoside diphosphate kinase | ATP + IDP => ADP + ITP | system | 2.7.4.6 | KQC42691.1 | -
nucleoside diphosphate kinase | ATP + dIDP <=> ADP + dITP | system | 2.7.4.6 | KQC42691.1 | -
nucleoside diphosphate kinase | ATP + dUDP <=> ADP + dUTP | system | 2.7.4.6 | KQC42691.1 | -
nucleoside-diphosphate kinase (ATP:UDP) | ATP + UDP => ADP + UTP | system | 2.7.4.6 | KQC42691.1 | -
O-acetylhomoserine (thiol)-lyase | methanethiol + O-acetyl-L-homoserine => acetate + H+ + L-methionine | system | 2.5.1.47, 2.5.1.49 | KQC42387.1 | -
O-acetylhomoserine (thiol)-lyase | hydrogen sulfide + O-acetyl-L-homoserine => acetate + H+ + L-homocysteine | system | 2.5.1.47, 2.5.1.49 | KQC42387.1 | -
purine-nucleoside phosphorylase | nicotinamide ribose + phosphate => alpha-D-ribose 1-phosphate(2-) + H+ + nicotinamide | system | 2.4.2.1, 2.4.2.28, 3.2.2.3 | KQC44600.1 and KQC42144.1 and KQC42311.1 | -
guanosine phosphorylase | guanosine + phosphate <=> alpha-D-ribose 1-phosphate(2-) + guanine | system | 2.4.2.1 | KQC42311.1 | -
inosine phosphorylase | inosine + phosphate <=> alpha-D-ribose 1-phosphate(2-) + hypoxanthine | system | 2.4.2.1 | KQC42311.1 | -
tetrahydrofolate aminomethyltransferase | 5,10-methenyl-THF + water => 5-formyltetrahydrofolic acid + H+ | system | 1.4.4.2, 1.8.1.4, 2.1.2.10 | (KQC45714.1 and KQC44949.1 and KQC40606.1) or (KQC44174.1 and KQC41939.1) | -
UDPglucose 4-epimerase | UDP-D-glucose <=> UDP-D-galactose | system | 5.1.3.2, 5.1.3.3 | KQC41284.1 or KQC43368.1 or KQC45436.1 | -
peroxisomal acyl-CoA thioesterase (16:1) | water + palmitoleoyl-CoA(4-) => coenzyme A + H+ + palmitoleate | system | 3.1.2.2 | KQC42956.1 | -
peroxisomal acyl-CoA thioesterase (18:1) | water + oleoyl-CoA => coenzyme A + H+ + oleate | system | 3.1.2.2 | KQC42956.1 | -
acyl-CoA oxidase (palmitoleoyl-CoA) | oxygen + palmitoleoyl-CoA(4-) => hydrogen peroxide + trans-2,cis-9-hexadecadienoyl-CoA | system | 1.3.3.6 | KQC44054.1 | -
acyl-CoA oxidase (oleoyl-CoA) | oleoyl-CoA + oxygen => hydrogen peroxide + trans-2,cis-9-octadecadienoyl-CoA | system | 1.3.3.6 | KQC44054.1 | -
acetyl-CoA C-acyltransferase (butanoyl-CoA) | coenzyme A + 3-oxohexanoyl-CoA => acetyl-CoA + butanoyl-CoA | system | 2.3.1.16 | KQC43355.1 | -
peroxisomal acyl-CoA thioesterase (4:0) | water + butanoyl-CoA => coenzyme A + H+ + butyrate | system | 3.1.2.2 | KQC42956.1 | -
acyl-CoA oxidase (butanoyl-CoA) | oxygen + butanoyl-CoA => hydrogen peroxide + but-2-enoyl-CoA | system | 1.3.3.6 | KQC44054.1 | -
acetyl-CoA C-acyltransferase (hexanoyl-CoA) | coenzyme A + 3-oxooctanoyl-CoA => acetyl-CoA + hexanoyl-CoA | system | 2.3.1.16 | KQC43355.1 | -
peroxisomal acyl-CoA thioesterase (6:0) | water + hexanoyl-CoA => coenzyme A + H+ + hexanoate | system | 3.1.2.2 | KQC42956.1 | -
acyl-CoA oxidase (hexanoyl-CoA) | oxygen + hexanoyl-CoA => hydrogen peroxide + trans-hex-2-enoyl-CoA | system | 1.3.3.6 | KQC44054.1 | -
acetyl-CoA C-acyltransferase (cis-tetradec-7-enoyl-CoA) | coenzyme A + 3-oxo-cis-hexadec-9-enoyl-CoA => acetyl-CoA + cis-tetradec-7-enoyl-CoA | system | 2.3.1.16 | KQC43355.1 | -
acyl-CoA oxidase (cis-tetradec-7-enoyl-CoA) | oxygen + cis-tetradec-7-enoyl-CoA => hydrogen peroxide + trans-2,cis-7-tetradecadienoyl-CoA | system | 1.3.3.6 | KQC44054.1 | -
acetyl-CoA C-acyltransferase (cis-dodec-5-enoyl-CoA) | coenzyme A + 3-oxo-cis-tetradec-7-enoyl-CoA => acetyl-CoA + cis-dodec-5-enoyl-CoA | system | 2.3.1.16 | KQC43355.1 | -
acyl-CoA oxidase (cis-dodec-5-enoyl-CoA) | oxygen + cis-dodec-5-enoyl-CoA => hydrogen peroxide + trans-2,cis-5-dodecadienoyl-CoA | system | 1.3.3.6 | KQC44054.1 | -
acetyl-CoA C-acyltransferase (cis-dec-3-enoyl-CoA) | coenzyme A + 3-oxo-cis-dodec-5-enoyl-CoA => acetyl-CoA + cis-dec-3-enoyl-CoA | system | 2.3.1.16 | KQC43355.1 | -
acetyl-CoA C-acyltransferase (cis-hexadec-7-enoyl-CoA) | coenzyme A + 3-oxo-cis-octadec-9-enoyl-CoA => acetyl-CoA + cis-hexadec-7-enoyl-CoA | system | 2.3.1.16 | KQC43355.1 | -
acyl-CoA oxidase (cis-hexadec-7-enoyl-CoA) | oxygen + cis-hexadec-7-enoyl-CoA => hydrogen peroxide + trans-2,cis-7-hexadecadienoyl-CoA | system | 1.3.3.6 | KQC44054.1 | -
acetyl-CoA C-acyltransferase (cis-tetradec-5-enoyl-CoA) | coenzyme A + 3-oxo-cis-hexadec-7-enoyl-CoA => acetyl-CoA + cis-tetradec-5-enoyl-CoA | system | 2.3.1.16 | KQC43355.1 | -
acyl-CoA oxidase (cis-tetradec-5-enoyl-CoA) | oxygen + cis-tetradec-5-enoyl-CoA => hydrogen peroxide + trans-2,cis-5-tetradecadienoyl-CoA | system | 1.3.3.6 | KQC44054.1 | -
acetyl-CoA C-acyltransferase (cis-dodec-3-enoyl-CoA) | coenzyme A + 3-oxo-cis-tetradec-5-enoyl-CoA => acetyl-CoA + cis-dodec-3-enoyl-CoA | system | 2.3.1.16 | KQC43355.1 | -
DGPP phosphatase (1-16:0, 2-16:1), vacuolar membrane | water + 1,2-diacylglycerol 3-diphosphate (1-16:0, 2-16:1) => H+ + phosphate + phosphatidate (1-16:0, 2-16:1) | system | 3.1.3.-, 3.1.3.4, 3.1.3.81 | KQC44507.1 or KQC44708.1 | -
DGPP phosphatase (1-16:1, 2-16:1), vacuolar membrane | water + 1,2-diacylglycerol 3-diphosphate (1-16:1, 2-16:1) => H+ + phosphate + phosphatidate (1-16:1, 2-16:1) | system | 3.1.3.-, 3.1.3.4, 3.1.3.81 | KQC44507.1 or KQC44708.1 | -
DGPP phosphatase (1-18:0, 2-16:1), vacuolar membrane | water + 1,2-diacylglycerol 3-diphosphate (1-18:0, 2-16:1) => H+ + phosphate + phosphatidate (1-18:0, 2-16:1) | system | 3.1.3.-, 3.1.3.4, 3.1.3.81 | KQC44507.1 or KQC44708.1 | -
DGPP phosphatase (1-18:1, 2-16:1), vacuolar membrane | water + 1,2-diacylglycerol 3-diphosphate (1-18:1, 2-16:1) => H+ + phosphate + phosphatidate (1-18:1, 2-16:1) | system | 3.1.3.-, 3.1.3.4, 3.1.3.81 | KQC44507.1 or KQC44708.1 | -
DGPP phosphatase (1-16:0, 2-18:1), vacuolar membrane | water + 1,2-diacylglycerol 3-diphosphate (1-16:0, 2-18:1) => H+ + phosphate + phosphatidate (1-16:0, 2-18:1) | system | 3.1.3.-, 3.1.3.4, 3.1.3.81 | KQC44507.1 or KQC44708.1 | -
DGPP phosphatase (1-16:1, 2-18:1), vacuolar membrane | water + 1,2-diacylglycerol 3-diphosphate (1-16:1, 2-18:1) => H+ + phosphate + phosphatidate (1-16:1, 2-18:1) | system | 3.1.3.-, 3.1.3.4, 3.1.3.81 | KQC44507.1 or KQC44708.1 | -
DGPP phosphatase (1-18:0, 2-18:1), vacuolar membrane | water + 1,2-diacylglycerol 3-diphosphate (1-18:0, 2-18:1) => H+ + phosphate + phosphatidate (1-18:0, 2-18:1) | system | 3.1.3.-, 3.1.3.4, 3.1.3.81 | KQC44507.1 or KQC44708.1 | -
DGPP phosphatase (1-18:1, 2-18:1), vacuolar membrane | water + 1,2-diacylglycerol 3-diphosphate (1-18:1, 2-18:1) => H+ + phosphate + phosphatidate (1-18:1, 2-18:1) | system | 3.1.3.-, 3.1.3.4, 3.1.3.81 | KQC44507.1 or KQC44708.1 | -
TAG lipase (1-16:0, 2-16:1, 3-16:0), lipid particle | water + triglyceride (1-16:0, 2-16:1, 3-16:0) => H+ + palmitate + diglyceride (1-16:0, 2-16:1) | system | 3.1.1.-, 3.1.1.3 | KQC41069.1 or KQC42058.1 or KQC42546.1 or KQC45218.1 or KQC45605.1 | -
TAG lipase (1-16:0, 2-16:1, 3-16:1), lipid particle | water + triglyceride (1-16:0, 2-16:1, 3-16:1) => H+ + palmitoleate + diglyceride (1-16:0, 2-16:1) | system | 3.1.1.-, 3.1.1.3 | KQC41069.1 or KQC42058.1 or KQC42546.1 or KQC45605.1 | -
TAG lipase (1-16:0, 2-16:1, 3-18:0), lipid particle | water + triglyceride (1-16:0, 2-16:1, 3-18:0) => H+ + stearate + diglyceride (1-16:0, 2-16:1) | system | 3.1.1.-, 3.1.1.3 | KQC41069.1 or KQC42058.1 or KQC42546.1 or KQC45605.1 | -
TAG lipase (1-16:0, 2-16:1, 3-18:1), lipid particle | water + triglyceride (1-16:0, 2-16:1, 3-18:1) => H+ + oleate + diglyceride (1-16:0, 2-16:1) | system | 3.1.1.-, 3.1.1.3 | KQC41069.1 or KQC42058.1 or KQC42546.1 or KQC45605.1 | -
TAG lipase (1-16:1, 2-16:1, 3-16:0), lipid particle | water + triglyceride (1-16:1, 2-16:1, 3-16:0) => H+ + palmitate + diglyceride (1-16:1, 2-16:1) | system | 3.1.1.-, 3.1.1.3 | KQC41069.1 or KQC42058.1 or KQC42546.1 or KQC45605.1 | -
TAG lipase (1-16:1, 2-16:1, 3-16:1), lipid particle | water + triglyceride (1-16:1, 2-16:1, 3-16:1) => H+ + palmitoleate + diglyceride (1-16:1, 2-16:1) | system | 3.1.1.-, 3.1.1.3 | KQC41069.1 or KQC42058.1 or KQC42546.1 or KQC45605.1 | -
TAG lipase (1-16:1, 2-16:1, 3-18:0), lipid particle | water + triglyceride (1-16:1, 2-16:1, 3-18:0) => H+ + stearate + diglyceride (1-16:1, 2-16:1) | system | 3.1.1.-, 3.1.1.3 | KQC41069.1 or KQC42058.1 or KQC42546.1 or KQC45605.1 | -
TAG lipase (1-16:1, 2-16:1, 3-18:1), lipid particle | water + triglyceride (1-16:1, 2-16:1, 3-18:1) => H+ + oleate + diglyceride (1-16:1, 2-16:1) | system | 3.1.1.-, 3.1.1.3 | KQC41069.1 or KQC42058.1 or KQC42546.1 or KQC45605.1 | -
TAG lipase (1-18:0, 2-16:1, 3-16:0), lipid particle | water + triglyceride (1-18:0, 2-16:1, 3-16:0) => H+ + palmitate + diglyceride (1-18:0, 2-16:1) | system | 3.1.1.-, 3.1.1.3 | KQC41069.1 or KQC42058.1 or KQC42546.1 or KQC45605.1 | -
TAG lipase (1-18:0, 2-16:1, 3-16:1), lipid particle | water + triglyceride (1-18:0, 2-16:1, 3-16:1) => H+ + palmitoleate + diglyceride (1-18:0, 2-16:1) | system | 3.1.1.-, 3.1.1.3 | KQC41069.1 or KQC42058.1 or KQC42546.1 or KQC45605.1 | -
TAG lipase (1-18:0, 2-16:1, 3-18:0), lipid particle | water + triglyceride (1-18:0, 2-16:1, 3-18:0) => H+ + stearate + diglyceride (1-18:0, 2-16:1) | system | 3.1.1.-, 3.1.1.3 | KQC41069.1 or KQC42058.1 or KQC42546.1 or KQC45605.1 | -
TAG lipase (1-18:0, 2-16:1, 3-18:1), lipid particle | water + triglyceride (1-18:0, 2-16:1, 3-18:1) => H+ + oleate + diglyceride (1-18:0, 2-16:1) | system | 3.1.1.-, 3.1.1.3 | KQC41069.1 or KQC42058.1 or KQC42546.1 or KQC45605.1 | -
TAG lipase (1-18:1, 2-16:1, 3-16:0), lipid particle | water + triglyceride (1-18:1, 2-16:1, 3-16:0) => H+ + palmitate + diglyceride (1-18:1, 2-16:1) | system | 3.1.1.-, 3.1.1.3 | KQC41069.1 or KQC42058.1 or KQC42546.1 or KQC45605.1 | -
TAG lipase (1-18:1, 2-16:1, 3-16:1), lipid particle | water + triglyceride (1-18:1, 2-16:1, 3-16:1) => H+ + palmitoleate + diglyceride (1-18:1, 2-16:1) | system | 3.1.1.-, 3.1.1.3 | KQC41069.1 or KQC42058.1 or KQC42546.1 or KQC45605.1 | -
TAG lipase (1-18:1, 2-16:1, 3-18:0), lipid particle | water + triglyceride (1-18:1, 2-16:1, 3-18:0) => H+ + stearate + diglyceride (1-18:1, 2-16:1) | system | 3.1.1.-, 3.1.1.3 | KQC41069.1 or KQC42058.1 or KQC42546.1 or KQC45605.1 | -
TAG lipase (1-18:1, 2-16:1, 3-18:1), lipid particle | water + triglyceride (1-18:1, 2-16:1, 3-18:1) => H+ + oleate + diglyceride (1-18:1, 2-16:1) | system | 3.1.1.-, 3.1.1.3 | KQC41069.1 or KQC42058.1 or KQC42546.1 or KQC45605.1 | -
TAG lipase (1-16:0, 2-18:1, 3-16:0), lipid particle | water + triglyceride (1-16:0, 2-18:1, 3-16:0) => H+ + palmitate + diglyceride (1-16:0, 2-18:1) | system | 3.1.1.-, 3.1.1.3 | KQC41069.1 or KQC42058.1 or KQC42546.1 or KQC45605.1 | -
TAG lipase (1-16:0, 2-18:1, 3-16:1), lipid particle | water + triglyceride (1-16:0, 2-18:1, 3-16:1) => H+ + palmitoleate + diglyceride (1-16:0, 2-18:1) | system | 3.1.1.-, 3.1.1.3 | KQC41069.1 or KQC42058.1 or KQC42546.1 or KQC45605.1 | -
TAG lipase (1-16:0, 2-18:1, 3-18:0), lipid particle | water + triglyceride (1-16:0, 2-18:1, 3-18:0) => H+ + stearate + diglyceride (1-16:0, 2-18:1) | system | 3.1.1.-, 3.1.1.3 | KQC41069.1 or KQC42058.1 or KQC42546.1 or KQC45605.1 | -
TAG lipase (1-16:0, 2-18:1, 3-18:1), lipid particle | water + triglyceride (1-16:0, 2-18:1, 3-18:1) => H+ + oleate + diglyceride (1-16:0, 2-18:1) | system | 3.1.1.-, 3.1.1.3 | KQC41069.1 or KQC42058.1 or KQC42546.1 or KQC45605.1 | -
TAG lipase (1-16:1, 2-18:1, 3-16:0), lipid particle | water + triglyceride (1-16:1, 2-18:1, 3-16:0) => H+ + palmitate + diglyceride (1-16:1, 2-18:1) | system | 3.1.1.-, 3.1.1.3 | KQC41069.1 or KQC42058.1 or KQC42546.1 or KQC45605.1 | -
TAG lipase (1-16:1, 2-18:1, 3-16:1), lipid particle | water + triglyceride (1-16:1, 2-18:1, 3-16:1) => H+ + palmitoleate + diglyceride (1-16:1, 2-18:1) | system | 3.1.1.-, 3.1.1.3 | KQC41069.1 or KQC42058.1 or KQC42546.1 or KQC45605.1 | -
TAG lipase (1-16:1, 2-18:1, 3-18:0), lipid particle | water + triglyceride (1-16:1, 2-18:1, 3-18:0) => H+ + stearate + diglyceride (1-16:1, 2-18:1) | system | 3.1.1.-, 3.1.1.3 | KQC41069.1 or KQC42058.1 or KQC42546.1 or KQC45605.1 | -
TAG lipase (1-16:1, 2-18:1, 3-18:1), lipid particle | water + triglyceride (1-16:1, 2-18:1, 3-18:1) => H+ + oleate + diglyceride (1-16:1, 2-18:1) | system | 3.1.1.-, 3.1.1.3 | KQC41069.1 or KQC42058.1 or KQC42546.1 or KQC45605.1 | -
TAG lipase (1-18:0, 2-18:1, 3-16:0), lipid particle | water + triglyceride (1-18:0, 2-18:1, 3-16:0) => H+ + palmitate + diglyceride (1-18:0, 2-18:1) | system | 3.1.1.-, 3.1.1.3 | KQC41069.1 or KQC42058.1 or KQC42546.1 or KQC45605.1 | -
TAG lipase (1-18:0, 2-18:1, 3-16:1), lipid particle | water + triglyceride (1-18:0, 2-18:1, 3-16:1) => H+ + palmitoleate + diglyceride (1-18:0, 2-18:1) | system | 3.1.1.-, 3.1.1.3 | KQC41069.1 or KQC42058.1 or KQC42546.1 or KQC45605.1 | -
TAG lipase (1-18:0, 2-18:1, 3-18:0), lipid particle | water + triglyceride (1-18:0, 2-18:1, 3-18:0) => H+ + stearate + diglyceride (1-18:0, 2-18:1) | system | 3.1.1.-, 3.1.1.3 | KQC41069.1 or KQC42058.1 or KQC42546.1 or KQC45605.1 | -
TAG lipase (1-18:0, 2-18:1, 3-18:1), lipid particle | water + triglyceride (1-18:0, 2-18:1, 3-18:1) => H+ + oleate + diglyceride (1-18:0, 2-18:1) | system | 3.1.1.-, 3.1.1.3 | KQC41069.1 or KQC42058.1 or KQC42546.1 or KQC45605.1 | -
TAG lipase (1-18:1, 2-18:1, 3-16:0), lipid particle | water + triglyceride (1-18:1, 2-18:1, 3-16:0) => H+ + palmitate + diglyceride (1-18:1, 2-18:1) | system | 3.1.1.-, 3.1.1.3 | KQC41069.1 or KQC42058.1 or KQC42546.1 or KQC45605.1 | -
TAG lipase (1-18:1, 2-18:1, 3-16:1), lipid particle | water + triglyceride (1-18:1, 2-18:1, 3-16:1) => H+ + palmitoleate + diglyceride (1-18:1, 2-18:1) | system | 3.1.1.-, 3.1.1.3 | KQC41069.1 or KQC42058.1 or KQC42546.1 or KQC45605.1 | -
TAG lipase (1-18:1, 2-18:1, 3-18:0), lipid particle | water + triglyceride (1-18:1, 2-18:1, 3-18:0) => H+ + stearate + diglyceride (1-18:1, 2-18:1) | system | 3.1.1.-, 3.1.1.3 | KQC41069.1 or KQC42058.1 or KQC42546.1 or KQC45605.1 | -
TAG lipase (1-18:1, 2-18:1, 3-18:1), lipid particle | water + triglyceride (1-18:1, 2-18:1, 3-18:1) => H+ + oleate + diglyceride (1-18:1, 2-18:1) | system | 3.1.1.-, 3.1.1.3 | KQC41069.1 or KQC42058.1 or KQC42546.1 or KQC45605.1 | -
raffinose invertase | raffinose => D-fructose + melibiose | system | 5.3.1.16 | KQC43228.1 or KQC43234.1 | -
hexokinase (D-fructose:ATP) | ATP + D-fructose => ADP + D-fructose 6-phosphate + H+ | system | 2.7.1.1 | KQC42513.1 or KQC44095.1 or KQC44107.1 or KQC44498.1 or KQC45299.1 | -

Subsystem: Biosynthesis of secondary metabolites